A KEGG organism pathway
Organism: Bordetella pertussis 18323 (Prokaryotes > Bacteria > Betaproteobacteria > Bordetella)
Derived from the reference map by orthology, which does not show that the pathway is active here.

[Reactions]
* L-Glutamate => L-Glutamyl 5-phosphate. ATP + L-Glutamate <=> ADP + L-Glutamyl 5-phosphate (R00239, EC 2.7.2.11). Catalysed by glutamate 5-kinase: proB (BN118_3254).
* L-Glutamyl 5-phosphate => L-Glutamate 5-semialdehyde. L-Glutamate 5-semialdehyde + Orthophosphate + NADP+ <=> L-Glutamyl 5-phosphate + NADPH + H+ (R03313, EC 1.2.1.41). Catalysed by glutamate-5-semialdehyde dehydrogenase: proA (BN118_2220).

Name of this pathway: Carbapenem biosynthesis - Bordetella pertussis 18323
KEGG pathway bper00332
Class: Metabolism > Biosynthesis of other secondary metabolites
